Folate Metabolism in an organism or community that the file does not name
Subsystem of target_model_Cluster24_t1pks (kaist-sbml/gem), a genome-scale metabolic model of an organism or community that the file does not name. It holds 8 reactions and 28 genes.

1. Glycolaldehyde dehydrogenase (GCALDD), EC 1.2.1.21
   H2O + Nicotinamide adenine dinucleotide + Glycolaldehyde => Nicotinamide adenine dinucleotide - reduced + 2 H+ + Glycolate  (cytoplasm)
   Genes: XNR_RS19230 or XNR_RS05885 or XNR_RS07370 or XNR_RS05850 or XNR_RS01790 or XNR_RS16955 or XNR_RS25875 or XNR_RS19845 or XNR_RS23090 or XNR_RS00745 or XNR_RS18910 or XNR_RS20990 or XNR_RS01500 or XNR_RS05790

2. Aminomethyltransferase (FOMETRi), EC 2.1.2.10
   5-Formyltetrahydrofolate + H+ => 5,10-Methenyltetrahydrofolate + H2O  (cytoplasm)
   Genes: XNR_RS10575

3. methenyltetrahydrofolate cyclohydrolase (MTHFC), EC 1.5.1.15, 3.5.4.9
   5,10-Methenyltetrahydrofolate + H2O <=> H+ + 10-Formyltetrahydrofolate  (cytoplasm)
   Genes: XNR_RS26060 or XNR_RS19185

4. formyltetrahydrofolate deformylase (FTHFD), EC 3.5.1.10
   H2O + 10-Formyltetrahydrofolate => H+ + Formate + 5,6,7,8-Tetrahydrofolate  (cytoplasm)
   Genes: XNR_RS11185

5. Glycine Cleavage System (GLYCL), EC 1.4.4.2, 1.8.1.4, 2.1.2.10
   Nicotinamide adenine dinucleotide + Glycine + 5,6,7,8-Tetrahydrofolate => Ammonium + Nicotinamide adenine dinucleotide - reduced + CO2 + 5,10-Methylenetetrahydrofolate  (cytoplasm)
   Genes: (XNR_RS28150 and XNR_RS27105 and XNR_RS16040 and XNR_RS06730 and XNR_RS06725) or XNR_RS03340 or XNR_RS23285 or XNR_RS19880

6. methylenetetrahydrofolate dehydrogenase (NADP) (MTHFD), EC 1.5.1.5
   5,10-Methylenetetrahydrofolate + Nicotinamide adenine dinucleotide phosphate <=> 5,10-Methenyltetrahydrofolate + Nicotinamide adenine dinucleotide phosphate - reduced  (cytoplasm)
   Genes: XNR_RS26060 or XNR_RS19185

7. Tetrahydrofolate aminomethyltransferase (THFAT), EC 2.1.2.10
   H2O + 5,10-Methenyltetrahydrofolate => 5-Formyltetrahydrofolate + H+  (cytoplasm)
   Genes: XNR_RS06735 or XNR_RS06735

8. 5,10-methylenetetrahydrofolate reductase (NADH) (MTHFR2), EC 1.5.1.20
   2 H+ + Nicotinamide adenine dinucleotide - reduced + 5,10-Methylenetetrahydrofolate => 5-Methyltetrahydrofolate + Nicotinamide adenine dinucleotide  (cytoplasm)
   Genes: XNR_RS23650